Lactobacillus salivarius strain CCuG44481 (Tjmoutinho/Lactobacillus): One carbon pool by folate
Organism: Ligilactobacillus salivarius
10 reactions and 6 genes.
The model file names no subsystems; reactions are grouped by the subsystem or pathway that their identifiers have in BiGG, VMH, KEGG or MetaCyc, so a group may be only a fragment of its pathway.

1. 5,10-methylenetetrahydrofolate:NADP+ oxidoreductase (rxn00907_c), EC 1.5.1.5
   NADP + 5-10-Methylenetetrahydrofolate <-> NADPH + 5-10-Methenyltetrahydrofolate  (cytosol)
   Genes: 1624__SBML_DOT@SBML_DOT__peg_._291 and 1624__SBML_DOT@SBML_DOT__peg_._291

2. 5,10-Methenyltetrahydrofolate 5-hydrolase(decyclizing) (rxn01211_c), EC 3.5.4.9
   H2O + 5-10-Methenyltetrahydrofolate <-> H+ + 10-Formyltetrahydrofolate  (cytosol)
   Genes: 1624__SBML_DOT@SBML_DOT__peg_._573 or (1624__SBML_DOT@SBML_DOT__peg_._291 and 1624__SBML_DOT@SBML_DOT__peg_._291)

3. Formate:tetrahydrofolate ligase (ADP-forming) (rxn00690_c), EC 6.3.4.3
   ATP + Formate + Tetrahydrofolate <-> ADP + Phosphate + 10-Formyltetrahydrofolate  (cytosol)
   Genes: 1624__SBML_DOT@SBML_DOT__peg_._573

4. rxn03005 (rxn03005_c), EC 2.1.2.2
   2 H+ + Tetrahydrofolate + N-Formyl-GAR <-> H2O + 5-10-Methenyltetrahydrofolate + GAR  (cytosol)
   Genes: 1624__SBML_DOT@SBML_DOT__peg_._478

5. S-Aminomethyldihydrolipoylprotein:(6S)-tetrahydrofolate aminomethyltransferase (ammonia-forming) (rxn01652_c), EC 2.1.2.10
   H2O + 5-10-Methenyltetrahydrofolate <-> H+ + 5-Formyltetrahydrofolate  (cytosol)
   Genes: 1624__SBML_DOT@SBML_DOT__peg_._478

6. 5-Formyltetrahydrofolate:L-glutamate N-formiminotransferase (rxn02283_c), EC 2.1.2.5
   L-Glutamate + 5-Formyltetrahydrofolate <-> H+ + Tetrahydrofolate + N-Formyl-L-glutamate  (cytosol)
   Genes: 1624__SBML_DOT@SBML_DOT__peg_._370

7. 5,6,7,8-Tetrahydrofolate:NADP+ oxidoreductase (rxn00686_c), EC 1.5.1.3
   NADP + Tetrahydrofolate <-> NADPH + H+ + Dihydrofolate  (cytosol)
   Genes: 1624__SBML_DOT@SBML_DOT__peg_._518

8. Dihydrofolate:NADP+ oxidoreductase (rxn01602_c), EC 1.5.1.3
   NADP + Dihydrofolate <-> NADPH + H+ + Folate  (cytosol)
   Genes: 1624__SBML_DOT@SBML_DOT__peg_._518

9. 5-Formyltetrahydrofolate cyclo-ligase (ADP-forming) (rxn01653_c), EC 6.3.3.2
   ATP + 5-Formyltetrahydrofolate -> ADP + Phosphate + 5-10-Methenyltetrahydrofolate  (cytosol)
   Genes: 1624__SBML_DOT@SBML_DOT__peg_._306

10. 5-methyltetrahydrofolate:NAD+ oxidoreductase (rxn04954_c), EC 1.5.1.20
   NADH + H+ + 5-10-Methylenetetrahydrofolate -> NAD + 5-Methyltetrahydrofolate  (cytosol)